A KEGG organism pathway
Organism: Bacillus thuringiensis HD-789 (Prokaryotes > Bacteria > Bacilli > Bacillus)
The steps and any description are KEGG's general ones. This genome's genes are matched to them by orthology.

[Genes]
  BTF1_10395: aspartate racemase [K01779; EC 5.1.1.13]

Name of this pathway: Nonribosomal peptide structures - Bacillus thuringiensis HD-789
KEGG pathway btn01054
Class: Metabolism > Metabolism of terpenoids and polyketides
